One subsystem of Model Exported from COBRA Toolbox (emilpaulitz/PCM), a genome-scale metabolic model of an organism or community that the file does not name: 66 reactions and 21 genes.

1. A-CoA carboxylase, EC 6.4.1.2
   Adenosine 5-triphosphate + [FA0705] CoA 2:0 [Acetyl coenzyme A] + Bicarbonate + 0.659819 prot_G00474 + 0.209192 prot_G01342 + 0.449197 prot_G01538 + 0.513437 prot_P56765 => Adenosine 5-diphosphate + Orthophosphate + H+, proton + [FA0705] CoA 3:1;O2 [Malonyl-Coenzyme A]  (chloroplast)
   Genes: AtCg00500 and ATZin9_2G38140 and ATZin9_5G23260 and ATZin9_5G35390

2. enoyl-(acyl carrier protein) reductase, EC 1.3.1.9
   [FA0706] 4:1(2E)-acp [But-2-enoyl-(acyl-carrier-protein)] + NADH + H+, proton + 0.447453 prot_standard => [FA0706] 4:0-acp [Butyryl-(acyl-carrier-protein)] + NAD+  (chloroplast)

3. ketoacyl-(ACP) synthase I, EC 2.3.1.41
   [FA0706] 4:0-acp [Butyryl-(acyl-carrier-protein)] + H+, proton + Malonyl-acyl-carrier-protein + 0.021103 prot_G01284 => holo-[acyl-carrier-protein] + CO2, carbon dioxide + [FA0706] 6:1;O-acp [3-Oxohexanoyl-(acyl-carrier-protein)]  (chloroplast)
   Genes: ATZin9_5G45040

4. malonyl-CoA:[acyl-carrier-protein] S-malonyltransferase, EC 2.3.1.39, 2.3.1.85, 2.3.1.86, 2.3.1.-
   [FA0705] CoA 3:1;O2 [Malonyl-Coenzyme A] + holo-[acyl-carrier-protein] + 0.00562078 prot_G00477 => Malonyl-acyl-carrier-protein + CoA  (chloroplast)
   Genes: ATZin9_2G30570

5. ketoacyl-(ACP) synthase III, EC 2.3.1.180
   [FA0705] CoA 2:0 [Acetyl coenzyme A] + H+, proton + Malonyl-acyl-carrier-protein + 0.352272 prot_G00366 => [FA0706] 4:0-acp [Acetoacetyl-(acyl-carrier-protein)] + CO2, carbon dioxide + CoA  (chloroplast)
   Genes: ATZin9_1G55100

6. 3-oxoacyl-(acyl-carrier-protein) reductase, EC 1.1.1.100
   [FA0706] 4:0-acp [Acetoacetyl-(acyl-carrier-protein)] + NADPH + H+, proton + 0.0223866 prot_G00198 => NADP+ + [FA0706] 4:0;3OH-acp [(3R)-3-Hydroxybutanoyl-(acyl-carrier-protein)]  (chloroplast)
   Genes: ATZin9_1G32460

7. 3-hydroxyacyl-(acyl-carrier-protein) dehydratase, EC 4.2.1.59
   [FA0706] 4:0;3OH-acp [(3R)-3-Hydroxybutanoyl-(acyl-carrier-protein)] + 0.906466 prot_G00544 => [FA0706] 4:1(2E)-acp [But-2-enoyl-(acyl-carrier-protein)] + H2O, water  (chloroplast)
   Genes: ATZin9_2G23170

8. acyl-ACP Thioesterase, EC 3.1.2.14
   H2O, water + [FA0706] 16:0-acp [Hexadecanoyl-[acyl-carrier-protein]] + 1.74689 prot_G00316 => H+, proton + holo-[acyl-carrier-protein] + [FA0101] FA 16:0  (chloroplast)
   Genes: ATZin9_1G17350

9. enoyl-(acyl carrier protein) reductase, EC 1.3.1.9
   NADH + H+, proton + [FA0706] 6:1(2E)-acp [trans-Hex-2-enoyl-(acyl-carrier-protein)] + 0.447453 prot_standard => [FA0706] 6:0-acp [Hexanoyl-(acyl-carrier-protein)] + NAD+  (chloroplast)

10. ketoacyl-(ACP) synthase I, EC 2.3.1.41
   H+, proton + Malonyl-acyl-carrier-protein + [FA0706] 6:0-acp [Hexanoyl-(acyl-carrier-protein)] + 0.021103 prot_G01284 => holo-[acyl-carrier-protein] + CO2, carbon dioxide + [FA0706] 8:1;O-acp [3-Oxooctanoyl-(acyl-carrier-protein)]  (chloroplast)
   Genes: ATZin9_5G45040

11. dodecanoyl-[acyl-carrier-protein] hydrolase (reversible), EC 3.1.2.21
   H+, proton + holo-[acyl-carrier-protein] + Dodecanoic acid + 146.683 prot_Q42561 => H2O, water + [FA0706] 12:0-acp [Lauroyl-(acyl-carrier-protein)]  (chloroplast)
   Genes: At3g25110

12. acyl-ACP Thioesterase, EC 3.1.2.14
   H2O, water + [FA0706] 16:0-acp [Hexadecanoyl-[acyl-carrier-protein]] + 1.56396 prot_G00847 => H+, proton + holo-[acyl-carrier-protein] + [FA0101] FA 16:0  (chloroplast)
   Genes: ATZin9_3G34100

13. enoyl-(acyl carrier protein) reductase, EC 1.3.1.9
   NADH + H+, proton + [FA0706] 8:1(2E)-acp [trans-Oct-2-enoyl-(acyl-carrier-protein)] + 0.447453 prot_standard => [FA0706] 8:0-acp [Octanoyl-(acyl-carrier-protein)] + NAD+  (chloroplast)

14. ketoacyl-(ACP) synthase I, EC 2.3.1.41
   H+, proton + Malonyl-acyl-carrier-protein + [FA0706] 8:0-acp [Octanoyl-(acyl-carrier-protein)] + 0.021103 prot_G01284 => holo-[acyl-carrier-protein] + CO2, carbon dioxide + [FA0706] 10:1;O-acp [3-Oxodecanoyl-(acyl-carrier-protein)]  (chloroplast)
   Genes: ATZin9_5G45040

15. dodecanoyl-[acyl-carrier-protein] hydrolase (reversible), EC 3.1.2.21
   H+, proton + holo-[acyl-carrier-protein] + Dodecanoic acid + 3.57146 prot_Q9SV64 => H2O, water + [FA0706] 12:0-acp [Lauroyl-(acyl-carrier-protein)]  (chloroplast)
   Genes: At4g13050

16. acyl-ACP Thioesterase, EC 3.1.2.14
   H2O, water + [FA0706] 18:0-acp [Stearoyl-(acyl-carrier-protein)] + 1.74689 prot_G00316 => H+, proton + holo-[acyl-carrier-protein] + [FA0101] FA 18:0  (chloroplast)
   Genes: ATZin9_1G17350

17. enoyl-(acyl carrier protein) reductase, EC 1.3.1.9
   NADH + H+, proton + [FA0706] 10:1(2E)-acp [10:1(2E)-acp [trans-Dec-2-enoyl-(acyl-carrier-protein)]] + 0.447453 prot_standard => [FA0706] 10:0-acp [Decanoyl-(acyl-carrier-protein)] + NAD+  (chloroplast)

18. ketoacyl-(ACP) synthase I, EC 2.3.1.41
   H+, proton + Malonyl-acyl-carrier-protein + [FA0706] 10:0-acp [Decanoyl-(acyl-carrier-protein)] + 0.021103 prot_G01284 => holo-[acyl-carrier-protein] + CO2, carbon dioxide + [FA0706] 12:1;O-acp [3-Oxododecanoyl-(acyl-carrier-protein)]  (chloroplast)
   Genes: ATZin9_5G45040

19. octanoyl-[acyl-carrier protein] hydrolase (reversible), EC 3.1.2.21
   holo-[acyl-carrier-protein] + Octanoic acid + 0.447453 prot_standard => H2O, water + [FA0706] 8:0-acp [Octanoyl-(acyl-carrier-protein)]  (chloroplast)

20. acyl-ACP Thioesterase, EC 3.1.2.14
   H2O, water + [FA0706] 18:0-acp [Stearoyl-(acyl-carrier-protein)] + 1.56396 prot_G00847 => H+, proton + holo-[acyl-carrier-protein] + [FA0101] FA 18:0  (chloroplast)
   Genes: ATZin9_3G34100

21. enoyl-(acyl carrier protein) reductase, EC 1.3.1.9
   NADH + H+, proton + [FA0706] 12:1(2E)-acp [trans-Dodec-2-enoyl-(acyl-carrier-protein)] + 0.447453 prot_standard => [FA0706] 12:0-acp [Lauroyl-(acyl-carrier-protein)] + NAD+  (chloroplast)

22. ketoacyl-(ACP) synthase I, EC 2.3.1.41
   H+, proton + Malonyl-acyl-carrier-protein + [FA0706] 12:0-acp [Lauroyl-(acyl-carrier-protein)] + 0.021103 prot_G01284 => holo-[acyl-carrier-protein] + CO2, carbon dioxide + [FA0706] 14:1;O-acp [3-Oxotetradecanoyl-(acyl-carrier-protein)]  (chloroplast)
   Genes: ATZin9_5G45040

23. decanoyl-[acyl-carrier protein] hydrolase (reversible), EC 3.1.2.21
   H+, proton + holo-[acyl-carrier-protein] + Decanoic acid + 0.447453 prot_standard => H2O, water + [FA0706] 10:0-acp [Decanoyl-(acyl-carrier-protein)]  (chloroplast)

24. acyl-ACP Thioesterase, EC 3.1.2.14
   H2O, water + [FA0706] 18:1(9Z)-acp [Oleoyl-(acyl-carrier-protein)] + 1.74689 prot_G00316 => H+, proton + holo-[acyl-carrier-protein] + [FA0101] FA 18:1(9Z)  (chloroplast)
   Genes: ATZin9_1G17350

25. enoyl-(acyl carrier protein) reductase, EC 1.3.1.9
   NADH + H+, proton + [FA0706] 14:1(2E)-acp [trans-Tetradec-2-enoyl-(acyl-carrier-protein)] + 0.447453 prot_standard => [FA0706] 14:0-acp [Tetradecanoyl-(acyl-carrier-protein)] + NAD+  (chloroplast)

26. ketoacyl-(ACP) synthase I, EC 2.3.1.41
   H+, proton + Malonyl-acyl-carrier-protein + [FA0706] 14:0-acp [Tetradecanoyl-(acyl-carrier-protein)] + 0.021103 prot_G01284 => holo-[acyl-carrier-protein] + CO2, carbon dioxide + [FA0706] 16:1;O-acp [3-Oxohexadecanoyl-(acyl-carrier-protein)]  (chloroplast)
   Genes: ATZin9_5G45040

27. 3-oxoacyl-(acyl-carrier-protein) reductase, EC 1.1.1.100
   NADPH + H+, proton + [FA0706] 16:1;O-acp [3-Oxohexadecanoyl-(acyl-carrier-protein)] + 0.0223866 prot_G00198 => NADP+ + [FA0706] 16:0;O-acp [(3R)-3-Hydroxypalmitoyl-(acyl-carrier-protein)]  (chloroplast)
   Genes: ATZin9_1G32460

28. 3-hydroxyacyl-(acyl-carrier-protein) dehydratase, EC 4.2.1.59
   [FA0706] 16:0;O-acp [(3R)-3-Hydroxypalmitoyl-(acyl-carrier-protein)] + 0.906466 prot_G00544 => H2O, water + [FA0706] 16:1(2E)-acp [trans-Hexadec-2-enoyl-(acyl-carrier-protein)]  (chloroplast)
   Genes: ATZin9_2G23170

29. acyl-ACP Thioesterase, EC 3.1.2.14
   H2O, water + [FA0706] 18:1(9Z)-acp [Oleoyl-(acyl-carrier-protein)] + 1.56396 prot_G00847 => H+, proton + holo-[acyl-carrier-protein] + [FA0101] FA 18:1(9Z)  (chloroplast)
   Genes: ATZin9_3G34100

30. enoyl-(acyl carrier protein) reductase, EC 1.3.1.9
   NADH + H+, proton + [FA0706] 16:1(2E)-acp [trans-Hexadec-2-enoyl-(acyl-carrier-protein)] + 0.447453 prot_standard => [FA0706] 16:0-acp [Hexadecanoyl-[acyl-carrier-protein]] + NAD+  (chloroplast)

31. ketoacyl-(ACP) synthase II, EC 2.3.1.179
   H+, proton + Malonyl-acyl-carrier-protein + [FA0706] 16:0-acp [Hexadecanoyl-[acyl-carrier-protein]] + 0.447453 prot_standard => holo-[acyl-carrier-protein] + CO2, carbon dioxide + [FA0706] 18:1;O-acp [3-Oxostearoyl-(acyl-carrier-protein)]  (chloroplast)

32. 3-oxoacyl-(acyl-carrier-protein) reductase, EC 1.1.1.100
   NADPH + H+, proton + [FA0706] 18:1;O-acp [3-Oxostearoyl-(acyl-carrier-protein)] + 0.0223866 prot_G00198 => NADP+ + [FA0706] 18:0;O-acp [(R)-3-Hydroxyoctadecanoyl-(acyl-carrier-protein)]  (chloroplast)
   Genes: ATZin9_1G32460

33. 3-hydroxyacyl-(acyl-carrier-protein) dehydratase, EC 4.2.1.59
   [FA0706] 18:0;O-acp [(R)-3-Hydroxyoctadecanoyl-(acyl-carrier-protein)] + 0.906466 prot_G00544 => H2O, water + [FA0706] 18:1(2E)-acp [trans-Octadec-2-enoyl-(acyl-carrier-protein)]  (chloroplast)
   Genes: ATZin9_2G23170

34. dodecanoyl-[acyl-carrier-protein] hydrolase, EC 3.1.2.21
   H2O, water + [FA0706] 12:0-acp [Lauroyl-(acyl-carrier-protein)] + 0.00288514 prot_Q42561 => H+, proton + holo-[acyl-carrier-protein] + Dodecanoic acid  (chloroplast)
   Genes: At3g25110

35. enoyl-(acyl carrier protein) reductase, EC 1.3.1.9
   NADH + H+, proton + [FA0706] 18:1(2E)-acp [trans-Octadec-2-enoyl-(acyl-carrier-protein)] + 0.447453 prot_standard => [FA0706] 18:0-acp [Stearoyl-(acyl-carrier-protein)] + NAD+  (chloroplast)

36. stearoyl-(acyl-carrier-protein) 9-desaturase, EC 1.14.19.2
   O2, oxygen + 2 H+, proton + 2 Reduced ferredoxin + [FA0706] 18:0-acp [Stearoyl-(acyl-carrier-protein)] + 12.6071 prot_G00193 => 2 H2O, water + 2 Oxidized ferredoxin + [FA0706] 18:1(9Z)-acp [Oleoyl-(acyl-carrier-protein)]  (chloroplast)
   Genes: ATZin9_1G42020

37. dodecanoyl-[acyl-carrier-protein] hydrolase, EC 3.1.2.21
   H2O, water + [FA0706] 12:0-acp [Lauroyl-(acyl-carrier-protein)] + 0.00298494 prot_Q9SV64 => H+, proton + holo-[acyl-carrier-protein] + Dodecanoic acid  (chloroplast)
   Genes: At4g13050

38. 3-oxoacyl-(acyl-carrier-protein) reductase, EC 1.1.1.100
   NADPH + H+, proton + [FA0706] 6:1;O-acp [3-Oxohexanoyl-(acyl-carrier-protein)] + 0.0223866 prot_G00198 => NADP+ + [FA0706] 6:0;O-acp [(R)-3-Hydroxyhexanoyl-(acyl-carrier-protein)]  (chloroplast)
   Genes: ATZin9_1G32460

39. 3-hydroxyacyl-(acyl-carrier-protein) dehydratase, EC 4.2.1.59
   [FA0706] 6:0;O-acp [(R)-3-Hydroxyhexanoyl-(acyl-carrier-protein)] + 0.906466 prot_G00544 => H2O, water + [FA0706] 6:1(2E)-acp [trans-Hex-2-enoyl-(acyl-carrier-protein)]  (chloroplast)
   Genes: ATZin9_2G23170

40. octanoyl-[acyl-carrier protein] hydrolase, EC 3.1.2.21
   H2O, water + [FA0706] 8:0-acp [Octanoyl-(acyl-carrier-protein)] + 0.447453 prot_standard => holo-[acyl-carrier-protein] + Octanoic acid  (chloroplast)

41. decanoyl-[acyl-carrier protein] hydrolase, EC 3.1.2.21
   H2O, water + [FA0706] 10:0-acp [Decanoyl-(acyl-carrier-protein)] + 0.447453 prot_standard => H+, proton + holo-[acyl-carrier-protein] + Decanoic acid  (chloroplast)

42. 3-oxoacyl-(acyl-carrier-protein) reductase, EC 1.1.1.100
   NADPH + H+, proton + [FA0706] 8:1;O-acp [3-Oxooctanoyl-(acyl-carrier-protein)] + 0.0223866 prot_G00198 => NADP+ + [FA0706] 8:1;O-acp [(3R)-3-Hydroxyoctanoyl-(acyl-carrier-protein)]  (chloroplast)
   Genes: ATZin9_1G32460

43. 3-hydroxyacyl-(acyl-carrier-protein) dehydratase, EC 4.2.1.59
   [FA0706] 8:1;O-acp [(3R)-3-Hydroxyoctanoyl-(acyl-carrier-protein)] + 0.906466 prot_G00544 => H2O, water + [FA0706] 8:1(2E)-acp [trans-Oct-2-enoyl-(acyl-carrier-protein)]  (chloroplast)
   Genes: ATZin9_2G23170

44. tetradecanoyl-[acyl-carrier protein] hydrolase, EC 3.1.2.14
   H2O, water + [FA0706] 14:0-acp [Tetradecanoyl-(acyl-carrier-protein)] + 1.8649 prot_Q42561 => holo-[acyl-carrier-protein] + Tetradecanoic acid  (chloroplast)
   Genes: At3g25110
   Note: Imported from aragem model, gpr from Uniprot

45. tetradecanoyl-[acyl-carrier protein] hydrolase, EC 3.1.2.14
   H2O, water + [FA0706] 14:0-acp [Tetradecanoyl-(acyl-carrier-protein)] + 1.92941 prot_Q9SV64 => holo-[acyl-carrier-protein] + Tetradecanoic acid  (chloroplast)
   Genes: At4g13050
   Note: Imported from aragem model, gpr from Uniprot

46. 3-hydroxyacyl-(acyl-carrier-protein) dehydratase, EC 4.2.1.59
   [FA0706] 8:1;O-acp [(3R)-3-Hydroxyoctanoyl-(acyl-carrier-protein)] + 0.918078 prot_G01454 => H2O, water + [FA0706] 8:1(2E)-acp [trans-Oct-2-enoyl-(acyl-carrier-protein)]  (chloroplast)
   Genes: ATZin9_5G18490

47. 3-oxoacyl-(acyl-carrier-protein) reductase, EC 1.1.1.100
   NADPH + H+, proton + [FA0706] 10:1;O-acp [3-Oxodecanoyl-(acyl-carrier-protein)] + 0.0223866 prot_G00198 => NADP+ + [FA0706] 10:0;O-acp [(R)-3-Hydroxydecanoyl-(acyl-carrier-protein)]  (chloroplast)
   Genes: ATZin9_1G32460

48. 3-hydroxyacyl-(acyl-carrier-protein) dehydratase, EC 4.2.1.59
   [FA0706] 10:0;O-acp [(R)-3-Hydroxydecanoyl-(acyl-carrier-protein)] + 0.906466 prot_G00544 => H2O, water + [FA0706] 10:1(2E)-acp [10:1(2E)-acp [trans-Dec-2-enoyl-(acyl-carrier-protein)]]  (chloroplast)
   Genes: ATZin9_2G23170

49. 3-hydroxyacyl-(acyl-carrier-protein) dehydratase, EC 4.2.1.59
   [FA0706] 10:0;O-acp [(R)-3-Hydroxydecanoyl-(acyl-carrier-protein)] + 0.918078 prot_G01454 => H2O, water + [FA0706] 10:1(2E)-acp [10:1(2E)-acp [trans-Dec-2-enoyl-(acyl-carrier-protein)]]  (chloroplast)
   Genes: ATZin9_5G18490

50. 3-oxoacyl-(acyl-carrier-protein) reductase, EC 1.1.1.100
   NADPH + H+, proton + [FA0706] 12:1;O-acp [3-Oxododecanoyl-(acyl-carrier-protein)] + 0.0223866 prot_G00198 => NADP+ + [FA0706] 12:0;O-acp [(R)-3-Hydroxydodecanoyl-(acyl-carrier-protein)]  (chloroplast)
   Genes: ATZin9_1G32460

51. 3-hydroxyacyl-(acyl-carrier-protein) dehydratase, EC 4.2.1.59
   [FA0706] 12:0;O-acp [(R)-3-Hydroxydodecanoyl-(acyl-carrier-protein)] + 0.906466 prot_G00544 => H2O, water + [FA0706] 12:1(2E)-acp [trans-Dodec-2-enoyl-(acyl-carrier-protein)]  (chloroplast)
   Genes: ATZin9_2G23170

52. 3-hydroxyacyl-(acyl-carrier-protein) dehydratase, EC 4.2.1.59
   [FA0706] 12:0;O-acp [(R)-3-Hydroxydodecanoyl-(acyl-carrier-protein)] + 0.918078 prot_G01454 => H2O, water + [FA0706] 12:1(2E)-acp [trans-Dodec-2-enoyl-(acyl-carrier-protein)]  (chloroplast)
   Genes: ATZin9_5G18490

53. 3-oxoacyl-(acyl-carrier-protein) reductase, EC 1.1.1.100
   NADPH + H+, proton + [FA0706] 14:1;O-acp [3-Oxotetradecanoyl-(acyl-carrier-protein)] + 0.0223866 prot_G00198 => NADP+ + [FA0706] 14:0;O-acp [(3R)-3-Hydroxytetradecanoyl-(acyl-carrier-protein)]  (chloroplast)
   Genes: ATZin9_1G32460

54. 3-hydroxyacyl-(acyl-carrier-protein) dehydratase, EC 4.2.1.59
   [FA0706] 14:0;O-acp [(3R)-3-Hydroxytetradecanoyl-(acyl-carrier-protein)] + 0.906466 prot_G00544 => H2O, water + [FA0706] 14:1(2E)-acp [trans-Tetradec-2-enoyl-(acyl-carrier-protein)]  (chloroplast)
   Genes: ATZin9_2G23170

55. 3-hydroxyacyl-(acyl-carrier-protein) dehydratase, EC 4.2.1.59
   [FA0706] 14:0;O-acp [(3R)-3-Hydroxytetradecanoyl-(acyl-carrier-protein)] + 0.918078 prot_G01454 => H2O, water + [FA0706] 14:1(2E)-acp [trans-Tetradec-2-enoyl-(acyl-carrier-protein)]  (chloroplast)
   Genes: ATZin9_5G18490

56. stearoyl-(acyl-carrier-protein) 9-desaturase, EC 1.14.19.2
   O2, oxygen + 2 H+, proton + 2 Reduced ferredoxin + [FA0706] 18:0-acp [Stearoyl-(acyl-carrier-protein)] + 13.0661 prot_G00620 => 2 H2O, water + 2 Oxidized ferredoxin + [FA0706] 18:1(9Z)-acp [Oleoyl-(acyl-carrier-protein)]  (chloroplast)
   Genes: ATZin9_2G43780

57. stearoyl-(acyl-carrier-protein) 9-desaturase, EC 1.14.19.2
   O2, oxygen + 2 H+, proton + 2 Reduced ferredoxin + [FA0706] 18:0-acp [Stearoyl-(acyl-carrier-protein)] + 13.5594 prot_G00657 => 2 H2O, water + 2 Oxidized ferredoxin + [FA0706] 18:1(9Z)-acp [Oleoyl-(acyl-carrier-protein)]  (chloroplast)
   Genes: ATZin9_3G11720

58. stearoyl-(acyl-carrier-protein) 9-desaturase, EC 1.14.19.2
   O2, oxygen + 2 H+, proton + 2 Reduced ferredoxin + [FA0706] 18:0-acp [Stearoyl-(acyl-carrier-protein)] + 12.9573 prot_G00756 => 2 H2O, water + 2 Oxidized ferredoxin + [FA0706] 18:1(9Z)-acp [Oleoyl-(acyl-carrier-protein)]  (chloroplast)
   Genes: ATZin9_3G11730

59. stearoyl-(acyl-carrier-protein) 9-desaturase, EC 1.14.19.2
   O2, oxygen + 2 H+, proton + 2 Reduced ferredoxin + [FA0706] 18:0-acp [Stearoyl-(acyl-carrier-protein)] + 13.1263 prot_G01494 => 2 H2O, water + 2 Oxidized ferredoxin + [FA0706] 18:1(9Z)-acp [Oleoyl-(acyl-carrier-protein)]  (chloroplast)
   Genes: ATZin9_5G23930

60. stearoyl-(acyl-carrier-protein) 9-desaturase, EC 1.14.19.2
   O2, oxygen + 2 H+, proton + 2 Reduced ferredoxin + [FA0706] 18:0-acp [Stearoyl-(acyl-carrier-protein)] + 12.9165 prot_G01322 => 2 H2O, water + 2 Oxidized ferredoxin + [FA0706] 18:1(9Z)-acp [Oleoyl-(acyl-carrier-protein)]  (chloroplast)
   Genes: ATZin9_5G23940

61. 3-hydroxyacyl-(acyl-carrier-protein) dehydratase, EC 4.2.1.59
   [FA0706] 6:0;O-acp [(R)-3-Hydroxyhexanoyl-(acyl-carrier-protein)] + 0.918078 prot_G01454 => H2O, water + [FA0706] 6:1(2E)-acp [trans-Hex-2-enoyl-(acyl-carrier-protein)]  (chloroplast)
   Genes: ATZin9_5G18490

62. 3-hydroxyacyl-(acyl-carrier-protein) dehydratase, EC 4.2.1.59
   [FA0706] 18:0;O-acp [(R)-3-Hydroxyoctadecanoyl-(acyl-carrier-protein)] + 0.918078 prot_G01454 => H2O, water + [FA0706] 18:1(2E)-acp [trans-Octadec-2-enoyl-(acyl-carrier-protein)]  (chloroplast)
   Genes: ATZin9_5G18490

63. 3-hydroxyacyl-(acyl-carrier-protein) dehydratase, EC 4.2.1.59
   [FA0706] 16:0;O-acp [(3R)-3-Hydroxypalmitoyl-(acyl-carrier-protein)] + 0.918078 prot_G01454 => H2O, water + [FA0706] 16:1(2E)-acp [trans-Hexadec-2-enoyl-(acyl-carrier-protein)]  (chloroplast)
   Genes: ATZin9_5G18490

64. 3-hydroxyacyl-(acyl-carrier-protein) dehydratase, EC 4.2.1.59
   [FA0706] 4:0;3OH-acp [(3R)-3-Hydroxybutanoyl-(acyl-carrier-protein)] + 0.918078 prot_G01454 => [FA0706] 4:1(2E)-acp [But-2-enoyl-(acyl-carrier-protein)] + H2O, water  (chloroplast)
   Genes: ATZin9_5G18490

65. malonyl-CoA:[acyl-carrier-protein] S-malonyltransferase (reversible), EC 2.3.1.39, 2.3.1.85, 2.3.1.86, 2.3.1.-
   Malonyl-acyl-carrier-protein + CoA + 0.00562078 prot_G00477 => [FA0705] CoA 3:1;O2 [Malonyl-Coenzyme A] + holo-[acyl-carrier-protein]  (chloroplast)
   Genes: ATZin9_2G30570

66. A-CoA carboxylase, EC 6.4.1.2
   Adenosine 5-triphosphate + [FA0705] CoA 2:0 [Acetyl coenzyme A] + Bicarbonate + 0.659819 prot_G00474 + 0.405251 prot_G01413 + 0.449197 prot_G01538 + 0.513437 prot_P56765 => Adenosine 5-diphosphate + Orthophosphate + H+, proton + [FA0705] CoA 3:1;O2 [Malonyl-Coenzyme A]  (chloroplast)
   Genes: AtCg00500 and ATZin9_2G38140 and ATZin9_5G24070 and ATZin9_5G35390

Subsystem: fatty acid synthesis